Reactions with no subsystem in an organism or community that the file does not name (part 2 of 3)
Subsystem of S10_minglc_871_04-11-2021 (andreas-wagner-uzh/community-assembly-2022), a genome-scale metabolic model of an organism or community that the file does not name. It holds 754 reactions.

234. ijo1366_ECOLI_1119_UAGCVT
   uacgam + Phosphoenolpyruvate -> Phosphate + uaccg  (cytosol)

235. ijo1366_ECOLI_1156_UAGPT3
   uacgam + uagmda -> udp + H+ + uaagmda  (cytosol)

236. ijo1366_ECOLI_206_UAGAAT
   uacgam + 3hmrsACP <-> ACP + u3aga  (cytosol)

237. ijo1366_ECOLI_336_MCOATA
   Malonyl-CoA + ACP <-> CoA + Malonyl-acyl-carrierprotein-  (cytosol)

238. ijo1366_ECOLI_585_3OAS60
   H+ + Malonyl-acyl-carrierprotein- + Butyryl-ACP -> CO2 + ACP + 3-Oxohexanoyl-[acp]  (cytosol)

239. ijo1366_ECOLI_331_AACPS6
   ATP + ACP + ocdca -> PPi + AMP + Octadecanoyl-ACP (n-C18:0ACP)  (cytosol)

240. ijo1366_ECOLI_59_AGPAT180
   1-octadecanoyl-sn-glycerol 3-phosphate + Octadecanoyl-ACP (n-C18:0ACP) -> ACP + 1,2-dioctadecanoyl-sn-glycerol 3-phosphate  (cytosol)

241. ijo1366_ECOLI_326_ACOATA
   Acetyl-CoA + ACP <-> CoA + Acetyl-ACP  (cytosol)

242. ijo1366_ECOLI_646_DASYN180
   CTP + H+ + 1,2-dioctadecanoyl-sn-glycerol 3-phosphate -> PPi + CDP-1,2-dioctadecanoylglycerol  (cytosol)

243. ijo1366_ECOLI_605_PGSA180
   Glycerol-3-phosphate + CDP-1,2-dioctadecanoylglycerol -> CMP + H+ + Phosphatidylglycerophosphate (dioctadecanoyl, n-C18:0)  (cytosol)

244. ijo1366_ECOLI_606_CDAPPA180
   H2O + CDP-1,2-dioctadecanoylglycerol -> CMP + 2 H+ + 1,2-dioctadecanoyl-sn-glycerol 3-phosphate  (cytosol)

245. ijo1366_ECOLI_232_3OAR60
   NADPH + H+ + 3-Oxohexanoyl-[acp] <-> NADP + 3hhexACP  (cytosol)

246. ijo1366_ECOLI_203_3HAD60
   3hhexACP -> H2O + thex2eACP  (cytosol)

247. ijo1366_ECOLI_901_EAR60x
   NADH + H+ + thex2eACP -> NAD + Hexanoyl-ACP  (cytosol)

248. ijo1366_ECOLI_874_3OAS80
   H+ + Malonyl-acyl-carrierprotein- + Hexanoyl-ACP -> CO2 + ACP + 3-oxooctanoyl-acp  (cytosol)

249. ijo1366_ECOLI_235_3OAR80
   NADPH + H+ + 3-oxooctanoyl-acp <-> NADP + 3hoctACP  (cytosol)

250. ijo1366_ECOLI_210_3HAD80
   3hoctACP -> H2O + toct2eACP  (cytosol)

251. ijo1366_ECOLI_916_EAR80y
   NADPH + H+ + toct2eACP -> NADP + ocACP  (cytosol)

252. ijo1366_ECOLI_882_3OAS100
   H+ + Malonyl-acyl-carrierprotein- + ocACP -> CO2 + ACP + 3-oxodecanoyl-acp  (cytosol)

253. ijo1366_ECOLI_229_3OAR100
   NADPH + H+ + 3-oxodecanoyl-acp <-> NADP + (R)-3-Hydroxydecanoyl-[acyl-carrier protein]  (cytosol)

254. ijo1366_ECOLI_198_3HAD100
   (R)-3-Hydroxydecanoyl-[acyl-carrier protein] -> H2O + tdec2eACP  (cytosol)

255. ijo1366_ECOLI_913_EAR100y
   NADPH + H+ + tdec2eACP -> NADP + Decanoyl-ACP  (cytosol)

256. ijo1366_ECOLI_668_FA100ACPHi
   H2O + Decanoyl-ACP -> H+ + ACP + Decanoate  (cytosol)

257. ijo1366_ECOLI_667_3OAS120
   H+ + Malonyl-acyl-carrierprotein- + Decanoyl-ACP -> CO2 + ACP + 3oddecACP  (cytosol)

258. ijo1366_ECOLI_228_3OAR120
   NADPH + H+ + 3oddecACP <-> NADP + 3hddecACP  (cytosol)

259. ijo1366_ECOLI_197_3HAD120
   3hddecACP -> H2O + tddec2eACP  (cytosol)

260. ijo1366_ECOLI_912_EAR120y
   NADPH + H+ + tddec2eACP -> NADP + ddcaACP  (cytosol)

261. ijo1366_ECOLI_677_3OAS140
   H+ + Malonyl-acyl-carrierprotein- + ddcaACP -> CO2 + ACP + 3omrsACP  (cytosol)

262. ijo1366_ECOLI_233_3OAR140
   NADPH + H+ + 3omrsACP <-> NADP + 3hmrsACP  (cytosol)

263. ijo1366_ECOLI_205_U23GAAT
   3hmrsACP + u3hga -> H+ + ACP + u23ga  (cytosol)

264. ijo1366_ECOLI_1029_USHD
   H2O + u23ga -> 2 H+ + ump + lipidX  (cytosol)

265. ijo1366_ECOLI_571_UMPK
   ATP + ump <-> ADP + udp  (cytosol)

266. ijo1366_ECOLI_1074_LPADSS
   u23ga + lipidX -> udp + H+ + lipidAds  (cytosol)

267. ijo1366_ECOLI_537_TDSK
   ATP + lipidAds -> ADP + H+ + 2,3,2'3'-Tetrakis(beta-hydroxymyristoyl)-D-glucosaminyl-1,6-beta-D-glucosamine 1,4'-bisphosphate  (cytosol)

268. ijo1366_ECOLI_627_MOAT
   ckdo + 2,3,2'3'-Tetrakis(beta-hydroxymyristoyl)-D-glucosaminyl-1,6-beta-D-glucosamine 1,4'-bisphosphate -> CMP + H+ + kdolipid4  (cytosol)

269. ijo1366_ECOLI_626_MOAT2
   kdolipid4 + ckdo -> CMP + H+ + kdo2lipid4  (cytosol)

270. ijo1366_ECOLI_204_3HAD140
   3hmrsACP -> H2O + tmrs2eACP  (cytosol)

271. ijo1366_ECOLI_915_EAR140y
   NADPH + H+ + tmrs2eACP -> NADP + myrsACP  (cytosol)

272. ijo1366_ECOLI_881_3OAS160
   H+ + Malonyl-acyl-carrierprotein- + myrsACP -> CO2 + ACP + 3opalmACP  (cytosol)

273. ijo1366_ECOLI_238_3OAR160
   NADPH + H+ + 3opalmACP <-> NADP + 3hpalmACP  (cytosol)

274. ijo1366_ECOLI_213_3HAD160
   3hpalmACP -> H2O + tpalm2eACP  (cytosol)

275. ijo1366_ECOLI_918_EAR160y
   NADPH + H+ + tpalm2eACP -> NADP + palmACP  (cytosol)

276. ijo1366_ECOLI_842_G3PAT160
   Glycerol-3-phosphate + palmACP -> 1-hexadecanoyl-sn-glycerol 3-phosphate + ACP  (cytosol)

277. ijo1366_ECOLI_57_AGPAT160
   1-hexadecanoyl-sn-glycerol 3-phosphate + palmACP -> ACP + 1,2-dihexadecanoyl-sn-glycerol 3-phosphate  (cytosol)

278. ijo1366_ECOLI_644_DASYN160
   CTP + H+ + 1,2-dihexadecanoyl-sn-glycerol 3-phosphate -> PPi + CDP-1,2-dihexadecanoylglycerol  (cytosol)

279. ijo1366_ECOLI_601_PSSA160
   L-Serine + CDP-1,2-dihexadecanoylglycerol -> CMP + H+ + Phosphatidylserine (dihexadecanoyl, n-C16:0)  (cytosol)

280. ijo1366_ECOLI_928_PSD160
   H+ + Phosphatidylserine (dihexadecanoyl, n-C16:0) -> CO2 + Phosphatidylethanolamine (dihexadecanoyl, n-C16:0)  (cytosol)

281. ijo1366_ECOLI_988_PAPA160
   H2O + 1,2-dihexadecanoyl-sn-glycerol 3-phosphate -> 1,2-Diacyl-sn-glycerol (dihexadecanoyl, n-C16:0) + Phosphate  (cytosol)

282. ijo1366_ECOLI_50_DAGK160
   1,2-Diacyl-sn-glycerol (dihexadecanoyl, n-C16:0) + ATP -> ADP + H+ + 1,2-dihexadecanoyl-sn-glycerol 3-phosphate  (cytosol)

283. ijo1366_ECOLI_676_G3PAT120
   Glycerol-3-phosphate + ddcaACP -> 1-dodecanoyl-sn-glycerol 3-phosphate + ACP  (cytosol)

284. ijo1366_ECOLI_899_EAR120x
   NADH + H+ + tddec2eACP -> NAD + ddcaACP  (cytosol)

285. ijo1366_ECOLI_900_EAR100x
   NADH + H+ + tdec2eACP -> NAD + Decanoyl-ACP  (cytosol)

286. ijo1366_ECOLI_1151_T2DECAI
   tdec2eACP <-> Cis-dec-3-enoyl-[acyl-carrier protein] (n-C10:1)  (cytosol)

287. ijo1366_ECOLI_590_3OAS121
   H+ + Malonyl-acyl-carrierprotein- + Cis-dec-3-enoyl-[acyl-carrier protein] (n-C10:1) -> 3-oxo-cis-dodec-5-enoyl-[acyl-carrier protein] + CO2 + ACP  (cytosol)

288. ijo1366_ECOLI_222_3OAR121
   3-oxo-cis-dodec-5-enoyl-[acyl-carrier protein] + NADPH + H+ -> (R)-3-hydroxy-cis-dodec-5-enoyl-[acyl-carrier protein] + NADP  (cytosol)

289. ijo1366_ECOLI_188_3HAD121
   (R)-3-hydroxy-cis-dodec-5-enoyl-[acyl-carrier protein] -> H2O + Trans-3-cis-5-dodecenoyl-[acyl-carrier protein]  (cytosol)

290. ijo1366_ECOLI_896_EAR121x
   NADH + H+ + Trans-3-cis-5-dodecenoyl-[acyl-carrier protein] -> NAD + Cis-dodec-5-enoyl-[acyl-carrier protein] (n-C12:1)  (cytosol)

291. ijo1366_ECOLI_589_3OAS141
   H+ + Malonyl-acyl-carrierprotein- + Cis-dodec-5-enoyl-[acyl-carrier protein] (n-C12:1) -> 3-oxo-cis-myristol-7-eoyl-[acyl-carrier protein] + CO2 + ACP  (cytosol)

292. ijo1366_ECOLI_223_3OAR141
   3-oxo-cis-myristol-7-eoyl-[acyl-carrier protein] + NADPH + H+ -> (R)-3-hydroxy-cis-myristol-7-eoyl-[acyl-carrier protein] + NADP  (cytosol)

293. ijo1366_ECOLI_190_3HAD141
   (R)-3-hydroxy-cis-myristol-7-eoyl-[acyl-carrier protein] -> H2O + Trans-3-cis-7-myristoleoyl-[acyl-carrier protein]  (cytosol)

294. ijo1366_ECOLI_897_EAR141x
   NADH + H+ + Trans-3-cis-7-myristoleoyl-[acyl-carrier protein] -> NAD + Cis-tetradec-7-enoyl-[acyl-carrier protein] (n-C14:1)  (cytosol)

295. ijo1366_ECOLI_62_AGPAT141
   1-tetradec-7-enoyl-sn-glycerol 3-phosphate + Cis-tetradec-7-enoyl-[acyl-carrier protein] (n-C14:1) -> ACP + 1,2-ditetradec-7-enoyl-sn-glycerol 3-phosphate  (cytosol)

296. ijo1366_ECOLI_987_PAPA141
   H2O + 1,2-ditetradec-7-enoyl-sn-glycerol 3-phosphate -> 1,2-Diacyl-sn-glycerol (ditetradec-7-enoyl, n-C14:1) + Phosphate  (cytosol)

297. ijo1366_ECOLI_844_G3PAT141
   Glycerol-3-phosphate + Cis-tetradec-7-enoyl-[acyl-carrier protein] (n-C14:1) -> 1-tetradec-7-enoyl-sn-glycerol 3-phosphate + ACP  (cytosol)

298. ijo1366_ECOLI_1022_FA141ACPHi
   H2O + Cis-tetradec-7-enoyl-[acyl-carrier protein] (n-C14:1) -> H+ + ACP + Tetradecenoate (n-C14:1)  (cytosol)

299. ijo1366_ECOLI_884_3OAS161
   H+ + Malonyl-acyl-carrierprotein- + Cis-tetradec-7-enoyl-[acyl-carrier protein] (n-C14:1) -> 3-oxo-cis-palm-9-eoyl-[acyl-carrier protein] + CO2 + ACP  (cytosol)

300. ijo1366_ECOLI_224_3OAR161
   3-oxo-cis-palm-9-eoyl-[acyl-carrier protein] + NADPH + H+ -> (R)-3-hydroxy-cis-palm-9-eoyl-[acyl-carrier protein] + NADP  (cytosol)

301. ijo1366_ECOLI_191_3HAD161
   (R)-3-hydroxy-cis-palm-9-eoyl-[acyl-carrier protein] -> H2O + Trans-3-cis-9-palmitoleoyl-[acyl-carrier protein]  (cytosol)

302. ijo1366_ECOLI_898_EAR161x
   NADH + H+ + Trans-3-cis-9-palmitoleoyl-[acyl-carrier protein] -> NAD + Cis-hexadec-9-enoyl-[acyl-carrier protein] (n-C16:1)  (cytosol)

303. ijo1366_ECOLI_56_AGPAT161
   1-hexadec-9-enoyl-sn-glycerol 3-phosphate + Cis-hexadec-9-enoyl-[acyl-carrier protein] (n-C16:1) -> ACP + 1,2-dihexadec-9-enoyl-sn-glycerol 3-phosphate  (cytosol)

304. ijo1366_ECOLI_645_DASYN161
   CTP + H+ + 1,2-dihexadec-9-enoyl-sn-glycerol 3-phosphate -> PPi + CDP-1,2-dihexadec-9-enoylglycerol  (cytosol)

305. ijo1366_ECOLI_598_PSSA161
   L-Serine + CDP-1,2-dihexadec-9-enoylglycerol -> CMP + H+ + Phosphatidylserine (dihexadec-9-enoyl, n-C16:1)  (cytosol)

306. ijo1366_ECOLI_929_PSD161
   H+ + Phosphatidylserine (dihexadec-9-enoyl, n-C16:1) -> CO2 + Phosphatidylethanolamine (dihexadec-9enoyl, n-C16:1)  (cytosol)

307. ijo1366_ECOLI_936_FA161ACPHi
   H2O + Cis-hexadec-9-enoyl-[acyl-carrier protein] (n-C16:1) -> H+ + ACP + Hexadecenoate (n-C16:1)  (cytosol)

308. ijo1366_ECOLI_114_2AGPGAT161
   2-Acyl-sn-glycero-3-phosphoglycerol (n-C16:1) + ATP + Hexadecenoate (n-C16:1) -> PPi + AMP + Phosphatidylglycerol (dihexadec-9-enoyl, n-C16:1)  (cytosol)

309. ijo1366_ECOLI_836_G3PAT161
   Glycerol-3-phosphate + Cis-hexadec-9-enoyl-[acyl-carrier protein] (n-C16:1) -> 1-hexadec-9-enoyl-sn-glycerol 3-phosphate + ACP  (cytosol)

310. ijo1366_ECOLI_880_MACPD
   H+ + Malonyl-acyl-carrierprotein- -> CO2 + Acetyl-ACP  (cytosol)

311. 3-Oxo-pimeloyl-[ACP] methyl ester synthase (ijo1366_OPMEACPS)
   H+ + Malonyl-acyl-carrierprotein- + Glutaryl-[acyl-carrier protein] methyl ester -> CO2 + ACP + 3-Oxo-pimeloyl-[acyl-carrier protein] methyl ester  (cytosol)

312. 3-Oxo-pimeloyl-[ACP] methyl ester reductase (ijo1366_OPMEACPR)
   NADPH + H+ + 3-Oxo-pimeloyl-[acyl-carrier protein] methyl ester -> NADP + 3-Hydroxypimeloyl-[acyl-carrier protein] methyl ester  (cytosol)

313. 3-Oxo-pimeloyl-[ACP] methyl ester dehydratase (ijo1366_OPMEACPD)
   3-Hydroxypimeloyl-[acyl-carrier protein] methyl ester -> H2O + Enoylpimeloyl-[acyl-carrier protein] methyl ester  (cytosol)

314. Enoylpimeloyl-[ACP] methyl ester reductase (ijo1366_EPMEACPR)
   NADPH + H+ + Enoylpimeloyl-[acyl-carrier protein] methyl ester -> NADP + Pimeloyl-[acyl-carrier protein] methyl ester  (cytosol)

315. Pimeloyl-[ACP] methyl ester esterase (ijo1366_PMEACPE)
   H2O + Pimeloyl-[acyl-carrier protein] methyl ester -> meoh + Pimeloyl-[acyl-carrier protein]  (cytosol)

316. Hydorogen-peroxide:hydrogen-peroxide oxidoreductase (R00602)
   H2O2 + meoh -> 2 H2O + Formaldehyde  (cytosol)

317. 8-amino-7-oxononanoate synthase (ijo1366_AOXSr2)
   L-Alanine + Pimeloyl-[acyl-carrier protein] -> CO2 + ACP + 8aonn  (cytosol)

318. ijo1366_ECOLI_281_AMAOTr
   S-Adenosyl-L-methionine + 8aonn <-> dann + amob  (cytosol)

319. ijo1366_ECOLI_453_DBTS
   ATP + CO2 + dann -> ADP + Phosphate + 3 H+ + dtbt  (cytosol)

320. Biotin synthase (ijo1366_BTS5)
   [2Fe-2S] iron-sulfur cluster + S-Adenosyl-L-methionine + dtbt -> [2Fe-1S] desulfurated iron-sulfur cluster + L-Methionine + H+ + btn + dad-5  (cytosol)

321. ISC [2Fe-2S] regeneration (ijo1366_I2FE2SR)
   [2Fe-1S] desulfurated iron-sulfur cluster + IscS with bound sulfur + IscU scaffold protein -> 4 H+ + IscS sulfur acceptor protein + IscU with bound [2Fe-2S] cluster  (cytosol)

322. ISC Cysteine desulfuration (ijo1366_ICYSDS)
   L-Cysteine + IscS sulfur acceptor protein -> L-Alanine + IscS with bound sulfur  (cytosol)

323. ijo1366_ECOLI_384_ALATA_L2
   Pyridoxal phosphate + L-Alanine -> Pyruvate + pyam5p  (cytosol)

324. CTP:pyruvate O2-phosphotransferase (R00572)
   Pyruvate + CTP <-> Phosphoenolpyruvate + cdp  (cytosol)

325. ijo1366_ECOLI_419_KDOPS
   H2O + Phosphoenolpyruvate + ara5p -> Phosphate + kdo8p  (cytosol)

326. ijo1366_ECOLI_950_KDOPP
   H2O + kdo8p -> Phosphate + KDO  (cytosol)

327. ijo1366_ECOLI_650_KDOCT2
   CTP + KDO -> PPi + ckdo  (cytosol)

328. ijo1366_ECOLI_1118_PSCVT
   Phosphoenolpyruvate + skm5p <-> Phosphate + 3psme  (cytosol)

329. ijo1366_ECOLI_244_CHORS
   3psme -> Phosphate + chor  (cytosol)

330. ijo1366_ECOLI_619_CHORM
   chor -> pphn  (cytosol)

331. ijo1366_ECOLI_924_PPNDH
   H+ + pphn -> H2O + CO2 + phpyr  (cytosol)

332. L-Aspartate:phenylpyruvate aminotransferase (R00695)
   L-Aspartate + phpyr <-> Oxaloacetate + L-Phenylalanine  (cytosol)

333. L-aspartate:NAD+ oxidoreductase (deaminating) (R07164)
   H2O + NAD + L-Aspartate <-> NADH + NH3 + Oxaloacetate + H+  (cytosol)

334. Glycine:oxaloacetate aminotransferase (R00373)
   Oxaloacetate + Glycine <-> glx + L-Aspartate  (cytosol)

335. glycine:NAD+ oxidoreductase (deaminating) (R00365)
   H2O + NAD + Glycine <-> NADH + NH3 + glx + H+  (cytosol)

336. ijo1366_ECOLI_830_GLYCLTDx
   NADH + glx + H+ -> NAD + glyclt  (cytosol)

337. ijo1366_ECOLI_138_GLYCTO4
   glyclt + 2dmmq8 -> 2-Demethylmenaquinol 8 + glx  (cytosol)

338. ijo1366_ECOLI_831_GLYCLTDy
   NADPH + glx + H+ -> NADP + glyclt  (cytosol)

339. ijo1366_ECOLI_440_ASP1DC
   L-Aspartate + H+ -> CO2 + ala-B  (cytosol)

340. ijo1366_ECOLI_378_PANTS
   ATP + ala-B + pant-R -> PPi + AMP + H+ + pnto-R  (cytosol)

341. ijo1366_ECOLI_545_PNTK
   ATP + pnto-R -> ADP + H+ + 4-phosphopantothenate  (cytosol)

342. ijo1366_ECOLI_437_ASPCT
   L-Aspartate + cbp -> Phosphate + H+ + cbasp  (cytosol)

343. ijo1366_ECOLI_694_DHORTS
   H2O + dhor-S <-> H+ + cbasp  (cytosol)

344. ijo1366_ECOLI_433_ASNS1
   H2O + ATP + L-Aspartate + L-Glutamine -> PPi + AMP + L-Glutamate + H+ + L-Asparagine  (cytosol)

345. ijo1366_ECOLI_820_GLUR
   glu-D <-> L-Glutamate  (cytosol)

346. ijo1366_ECOLI_822_GLUDy
   H2O + NADP + L-Glutamate <-> NADPH + 2-Oxoglutarate + H+ + NH3  (cytosol)

347. ijo1366_ECOLI_371_TAUDO
   O2 + 2-Oxoglutarate + taur -> CO2 + Succinate + H+ + Sulfite + aacald  (cytosol)

348. Succinyl-CoA:citramalate CoA-transferase (R02956)
   Succinyl-CoA + Citramalate <-> Succinate + Citramalyl-CoA  (cytosol)

349. ijo1366_ECOLI_461_SUCOAS
   ATP + CoA + Succinate <-> ADP + Phosphate + Succinyl-CoA  (cytosol)

350. Methylmalonyl-CoA mutase (ijo1366_MMM)
   Succinyl-CoA -> mmcoa-S  (cytosol)

351. ijo1366_ECOLI_41_SULRi
   3 NADPH + 5 H+ + Sulfite -> 3 H2O + 3 NADP + H2S  (cytosol)

352. ijo1366_ECOLI_375_SOTA
   2-Oxoglutarate + N2-Succinyl-L-ornithine -> L-Glutamate + sucgsa  (cytosol)

353. ijo1366_ECOLI_471_DHFS
   ATP + L-Glutamate + dhpt -> ADP + Phosphate + H+ + dhf  (cytosol)

354. ijo1366_ECOLI_691_DHFR
   NADPH + H+ + dhf <-> NADP + Tetrahydrofolate  (cytosol)

355. Formate-tetrahydrofolate ligase (ijo1366_FTHFLi)
   ATP + for + Tetrahydrofolate -> ADP + Phosphate + 10-Formyltetrahydrofolate  (cytosol)

356. ijo1366_ECOLI_962_MTHFC
   H2O + methf <-> H+ + 10-Formyltetrahydrofolate  (cytosol)

357. ijo1366_ECOLI_44_FTHFD
   H2O + 10-Formyltetrahydrofolate -> for + H+ + Tetrahydrofolate  (cytosol)

358. ijo1366_ECOLI_1146_GHMT2r
   L-Serine + Tetrahydrofolate <-> H2O + Glycine + 5-10-Methylenetetrahydrofolate  (cytosol)

359. D-threonine acetaldehyde-lyase (glycine-forming) (R08195)
   D-Threonine <-> Glycine + Acetaldehyde  (cytosol)

360. ijo1366_ECOLI_832_GLYCL
   NAD + Glycine + Tetrahydrofolate -> NADH + CO2 + 5-10-Methylenetetrahydrofolate + NH3  (cytosol)

361. ijo1366_ECOLI_221_MOHMT
   H2O + 3mob + 5-10-Methylenetetrahydrofolate -> Tetrahydrofolate + 2dhp  (cytosol)

362. ijo1366_ECOLI_42_AICART
   10-Formyltetrahydrofolate + aicar <-> Tetrahydrofolate + fprica  (cytosol)

363. ijo1366_ECOLI_946_IMPC
   H2O + imp <-> fprica  (cytosol)

364. ijo1366_ECOLI_506_PRAGSr
   ATP + Glycine + 5-Phosphoribosylamine <-> ADP + Phosphate + H+ + gar  (cytosol)

365. ijo1366_ECOLI_257_LEUTAi
   L-Glutamate + 4mop -> 2-Oxoglutarate + L-Leucine  (cytosol)

366. ijo1366_ECOLI_376_TYRTA
   2-Oxoglutarate + L-Tyrosine <-> L-Glutamate + p-hydroxyphenylpyruvate  (cytosol)

367. ECOLI_151_UNK3
   2kmb + L-Glutamate -> 2-Oxoglutarate + L-Methionine  (cytosol)

368. ijo1366_ECOLI_370_ILETA
   2-Oxoglutarate + L-Isoleucine <-> L-Glutamate + 3mop  (cytosol)

369. ijo1366_ECOLI_502_GLNS
   ATP + L-Glutamate + NH3 -> ADP + Phosphate + L-Glutamine + H+  (cytosol)

370. ijo1366_ECOLI_734_GF6PTA
   L-Glutamine + D-fructose-6-phosphate -> L-Glutamate + gam6p  (cytosol)

371. ijo1366_ECOLI_795_PGAMT
   gam1p <-> gam6p  (cytosol)

372. ITP:D-hexose 6-phosphotransferase (R01964)
   ITP + gam <-> IDP + gam6p  (cytosol)

373. ITP:D-hexose 6-phosphotransferase (R02849)
   ITP + D-Hexose <-> IDP + D-Hexose 6-phosphate  (cytosol)

374. ITP:D-hexose 6-phosphotransferase (R00725)
   D-Glucose + ITP <-> D-glucose-6-phosphate + IDP  (cytosol)

375. ijo1366_ECOLI_787_PGI
   D-glucose-6-phosphate <-> D-fructose-6-phosphate  (cytosol)

376. dATP:D-hexose 6-phosphotransferase (R01140)
   fru + dATP <-> D-fructose-6-phosphate + dadp  (cytosol)

377. ECOLI_778_TALA
   C00281 + DL-Glyceraldehyde 3-phosphate <-> D-fructose-6-phosphate + D-Erythrose4-phosphate  (cytosol)

378. ijo1366_ECOLI_727_DDPA
   H2O + Phosphoenolpyruvate + D-Erythrose4-phosphate -> Phosphate + 2dda7p  (cytosol)

379. ijo1366_ECOLI_126_DHQS
   2dda7p -> Phosphate + 3dhq  (cytosol)

380. ijo1366_ECOLI_183_DHQTi
   3dhq -> H2O + 3dhsk  (cytosol)

381. ijo1366_ECOLI_184_SHK3Dr
   NADPH + H+ + 3dhsk <-> NADP + skm  (cytosol)

382. ijo1366_ECOLI_561_SHKK
   ATP + skm -> ADP + H+ + skm5p  (cytosol)

383. dATP:D-hexose 6-phosphotransferase (R02868)
   dATP + sbt-D <-> dadp + sbt6p  (cytosol)

384. ijo1366_ECOLI_465_NDPK8
   ATP + dadp <-> ADP + dATP  (cytosol)

385. ijo1366_ECOLI_665_DATPHs
   H2O + H+ + dATP -> NH3 + ditp  (cytosol)

386. ijo1366_ECOLI_784_G6PP
   H2O + D-glucose-6-phosphate -> Phosphate + D-Glucose  (cytosol)

387. ijo1366_ECOLI_497_CTPS2
   H2O + ATP + L-Glutamine + UTP -> ADP + Phosphate + L-Glutamate + CTP + 2 H+  (cytosol)

388. ijo1366_ECOLI_451_NDPK3
   ATP + cdp <-> ADP + CTP  (cytosol)

389. ijo1366_ECOLI_649_NTPP4
   H2O + CTP -> PPi + CMP + H+  (cytosol)

390. ijo1366_ECOLI_642_DASYN140
   CTP + H+ + 1,2-ditetradecanoyl-sn-glycerol 3-phosphate -> PPi + CDP-1,2-ditetradecanoylglycerol  (cytosol)

391. ijo1366_ECOLI_612_CDAPPA140
   H2O + CDP-1,2-ditetradecanoylglycerol -> CMP + 2 H+ + 1,2-ditetradecanoyl-sn-glycerol 3-phosphate  (cytosol)

392. ijo1366_ECOLI_611_PGSA140
   Glycerol-3-phosphate + CDP-1,2-ditetradecanoylglycerol -> CMP + H+ + Phosphatidylglycerophosphate (ditetradecanoyl, n-C14:0)  (cytosol)

393. Ribonucleoside-triphosphate reductase (CTP) (flavodoxin) (ijo1366_RNTR3c2)
   CTP + 2 H+ + 2 flxr -> H2O + dCTP + 2 flxso  (cytosol)

394. ijo1366_ECOLI_498_GMPS2
   H2O + ATP + L-Glutamine + xmp -> PPi + AMP + L-Glutamate + 2 H+ + GMP  (cytosol)

395. ijo1366_ECOLI_513_GK1
   ATP + GMP <-> ADP + gdp  (cytosol)

396. ijo1366_ECOLI_850_GMPR
   NADPH + 2 H+ + GMP -> NADP + imp + NH3  (cytosol)

397. ijo1366_ECOLI_944_NTD11
   H2O + imp -> Phosphate + ins  (cytosol)

398. ijo1366_ECOLI_535_INSK
   ATP + ins -> ADP + H+ + imp  (cytosol)

399. ijo1366_ECOLI_439_ADSS
   GTP + L-Aspartate + imp -> Phosphate + gdp + 2 H+ + dcamp  (cytosol)

400. Nucleoside:oxygen 5'-oxidoreductase (R05821)
   O2 + ins <-> H2O + 9-Riburonosylhypoxanthine  (cytosol)

401. ijo1366_ECOLI_818_GLUPRT
   H2O + L-Glutamine + PRPP -> PPi + L-Glutamate + 5-Phosphoribosylamine  (cytosol)

402. ijo1366_ECOLI_817_GLUN
   H2O + L-Glutamine -> L-Glutamate + NH3  (cytosol)

403. ijo1366_ECOLI_819_IG3PS
   L-Glutamine + prlp -> L-Glutamate + H+ + eig3p + aicar  (cytosol)

404. ijo1366_ECOLI_729_IGPDH
   eig3p -> H2O + imacp  (cytosol)

405. ijo1366_ECOLI_73_ADSL2r
   25aics <-> fum + aicar  (cytosol)

406. Fumarate dependent DHORD (ijo1366_DHORDfum)
   fum + dhor-S -> Succinate + orot  (cytosol)

407. ijo1366_ECOLI_1114_ORPT
   PPi + orot5p <-> PRPP + orot  (cytosol)

408. ijo1366_ECOLI_414_ANPRT
   anth + PRPP -> PPi + pran  (cytosol)

409. ijo1366_ECOLI_1125_PRAIi
   pran -> 2cpr5p  (cytosol)

410. ijo1366_ECOLI_125_IGPS
   H+ + 2cpr5p -> H2O + CO2 + 3ig3p  (cytosol)

411. ijo1366_ECOLI_217_TRPS3
   3ig3p -> indole + DL-Glyceraldehyde 3-phosphate  (cytosol)

412. ECOLI_1132_TKT1
   ribose-5-phosphate + D-Xylulose5-phosphate <-> C00281 + DL-Glyceraldehyde 3-phosphate  (cytosol)

413. ijo1366_ECOLI_1128_XPPT
   PRPP + xan -> PPi + xmp  (cytosol)

414. ijo1366_ECOLI_554_PRPPS
   ATP + ribose-5-phosphate <-> AMP + H+ + PRPP  (cytosol)

415. ijo1366_ECOLI_548_ATPPRT
   ATP + PRPP -> PPi + prbatp  (cytosol)

416. ijo1366_ECOLI_1009_PRATPP
   H2O + prbatp -> PPi + H+ + prbamp  (cytosol)

417. ijo1366_ECOLI_1008_PRAMPC
   H2O + prbamp -> prfp  (cytosol)

418. ijo1366_ECOLI_1126_PRMICI
   prfp <-> prlp  (cytosol)

419. ijo1366_ECOLI_484_PRFGS
   H2O + ATP + L-Glutamine + fgam -> ADP + Phosphate + L-Glutamate + H+ + fpram  (cytosol)

420. ijo1366_ECOLI_488_PRAIS
   ATP + fpram -> ADP + Phosphate + 2 H+ + air  (cytosol)

421. ijo1366_ECOLI_364_AMPMS2
   H2O + NAD + air -> NADH + 2 for + 3 H+ + 4ampm  (cytosol)

422. ijo1366_ECOLI_251_PMPK
   ATP + 4ampm -> ADP + 2mahmp  (cytosol)

423. ijo1366_ECOLI_152_TMPPP
   H+ + 4mpetz + 2mahmp -> PPi + thmmp  (cytosol)

424. ijo1366_ECOLI_564_TMPK
   ATP + thmmp -> ADP + TPP  (cytosol)

425. D-Sedoheptulose-7-phosphate:thiamin diphosphate (R06863)
   TPP + s7p <-> H+ + ribose-5-phosphate + 2-(1,2-Dihydroxyethyl)-TPP  (cytosol)

426. ijo1366_ECOLI_1131_PPM
   r1p <-> ribose-5-phosphate  (cytosol)

427. ijo1366_ECOLI_1024_TDP
   H2O + TPP -> Phosphate + H+ + thmmp  (cytosol)

428. ijo1366_ECOLI_1042_METOX1s
   H2O2 + L-Methionine -> H2O + metsox-S-L  (cytosol)

429. ijo1366_ECOLI_526_METAT
   H2O + ATP + L-Methionine -> Phosphate + PPi + S-Adenosyl-L-methionine  (cytosol)

430. Malonyl-CoA methyltransferase (ijo1366_MALCOAMT)
   S-Adenosyl-L-methionine + Malonyl-CoA -> S-Adenosyl-homocysteine + Malonyl-CoA methyl ester  (cytosol)

431. S-Adenosyl-L-methionine:dimethyl-sulfide S-methyltransferase (R02572)
   S-Adenosyl-L-methionine + H+ + dms <-> S-Adenosyl-homocysteine + Trimethylsulfonium  (cytosol)

432. 3-Oxo-glutaryl-[ACP] methyl ester synthase (ijo1366_OGMEACPS)
   H+ + Malonyl-acyl-carrierprotein- + Malonyl-CoA methyl ester -> CoA + CO2 + 3-Oxo-glutaryl-[acyl-carrier protein] methyl ester  (cytosol)

433. 3-Oxo-glutaryl-[ACP] methyl ester reductase (ijo1366_OGMEACPR)
   NADPH + H+ + 3-Oxo-glutaryl-[acyl-carrier protein] methyl ester -> NADP + 3-Hydroxyglutaryl-[acyl-carrier protein] methyl ester  (cytosol)

434. 3-Oxo-glutaryl-[ACP] methyl ester dehydratase (ijo1366_OGMEACPD)
   3-Hydroxyglutaryl-[acyl-carrier protein] methyl ester -> H2O + Enoylglutaryl-[acyl-carrier protein] methyl ester  (cytosol)

435. Enoylglutaryl-[ACP] methyl ester reductase (ijo1366_EGMEACPR)
   NADPH + H+ + Enoylglutaryl-[acyl-carrier protein] methyl ester -> NADP + Glutaryl-[acyl-carrier protein] methyl ester  (cytosol)

436. ijo1366_ECOLI_6_CPPPGO2
   2 S-Adenosyl-L-methionine + cpppg3 -> 2 CO2 + 2 L-Methionine + pppg9 + 2 dad-5  (cytosol)

437. ijo1366_ECOLI_2_PPPGO
   1.5 O2 + pppg9 -> 3 H2O + ppp9  (cytosol)

438. ijo1366_ECOLI_754_FCLT
   Fe2+ + ppp9 -> Heme + 2 H+  (cytosol)

439. ijo1366_ECOLI_769_HEMEOS
   H2O + Heme + Farnesyldiphosphate -> PPi + Heme O C49H56FeN4O5  (cytosol)

440. ijo1366_ECOLI_663_5DOAN
   H2O + dad-5 -> 5'-deoxyribose + Adenine  (cytosol)

441. ijo1366_ECOLI_662_PUNP2
   Phosphate + dad-2 <-> Adenine + deoxyribose-1-phosphate  (cytosol)

442. ijo1366_ECOLI_339_ADD
   H2O + H+ + Adenine -> HYXN + NH3  (cytosol)

443. ijo1366_ECOLI_1121_TMDPP
   Phosphate + thymd <-> thym + deoxyribose-1-phosphate  (cytosol)

444. ijo1366_ECOLI_163_OMBZLM
   2-Octaprenyl-6-methoxy-1,4-benzoquinol + S-Adenosyl-L-methionine -> 2-Octaprenyl-3-methyl-6-methoxy- 1,4-benzoquinol + S-Adenosyl-homocysteine + H+  (cytosol)

445. ijo1366_ECOLI_166_OMMBLHX3
   2-Octaprenyl-3-methyl-6-methoxy- 1,4-benzoquinol + 3 H2O + 2 ATP + NAD -> 2-Octaprenyl-3-methyl-5-hydroxy-6-methoxy-1,4-benzoquinol + NADH + 2 ADP + 2 Phosphate + 3 H+  (cytosol)

446. ijo1366_ECOLI_429_ASNN
   H2O + L-Asparagine -> L-Aspartate + NH3  (cytosol)

447. ijo1366_ECOLI_262_PRASCS
   ATP + L-Aspartate + 5aizc -> ADP + Phosphate + H+ + 25aics  (cytosol)

448. ijo1366_ECOLI_441_ASPO4
   L-Aspartate + mql7 -> H+ + Menaquinol + iasp  (cytosol)

449. ijo1366_ECOLI_1099_QMO3
   2 O2 + Menaquinol -> 2 H+ + 2 O2- + mql7  (cytosol)

450. ijo1366_ECOLI_887_NADH10
   NADH + H+ + mql7 -> NAD + Menaquinol  (cytosol)

451. ijo1366_ECOLI_1066_L_LACD3
   lac-L + mql7 -> Pyruvate + Menaquinol  (cytosol)

452. ijo1366_ECOLI_633_PDH
   NAD + CoA + Pyruvate -> NADH + CO2 + Acetyl-CoA  (cytosol)

453. Acetyl-CoA:citrate CoA-transferase (R01323)
   Acetyl-CoA + Citrate <-> Acetate + (3S)-Citryl-CoA  (cytosol)

454. N-Acetyl-4-O-acetylneuraminate 4-O-acetylhydrolase (R08600)
   H2O + N-Acetyl-4-O-acetylneuraminate <-> Acetate + acnam  (cytosol)

455. ijo1366_ECOLI_286_ACKr
   ATP + Acetate <-> ADP + actp  (cytosol)

456. ijo1366_ECOLI_320_ACNML
   acnam -> Pyruvate + acmana  (cytosol)

457. ijo1366_ECOLI_219_IPPS
   H2O + Acetyl-CoA + 3mob -> CoA + H+ + 3c3hmp  (cytosol)

458. ijo1366_ECOLI_150_IPPMIb
   H2O + 2ippm <-> 3c3hmp  (cytosol)

459. Acetyl-CoA C-acyltransferase (hexanoyl-CoA) (r) (ijo1366_ACACT3r)
   Acetyl-CoA + hxcoa <-> CoA + 3oocoa  (cytosol)

460. ijo1366_ECOLI_294_BUTCT
   Acetyl-CoA + but -> Acetate + btcoa  (cytosol)

461. ijo1366_ECOLI_293_ACCOAC
   ATP + Acetyl-CoA + hco3 -> ADP + Phosphate + H+ + Malonyl-CoA  (cytosol)

462. Stearoyl-CoA:malonyl-CoA C-acyltransferase (decarboxylating, (R02224)
   2 NADPH + 2 H+ + Malonyl-CoA + stcoa <-> H2O + 2 NADP + CoA + CO2 + Icosanoyl-CoA  (cytosol)

463. Stearoyl-CoA:malonyl-CoA C-acyltransferase (decarboxylating, (R02223)
   2 NADH + 2 H+ + Malonyl-CoA + stcoa <-> H2O + 2 NAD + CoA + CO2 + Icosanoyl-CoA  (cytosol)

464. ijo1366_ECOLI_307_SERAT
   Acetyl-CoA + L-Serine <-> CoA + O-Acetyl-L-serine  (cytosol)

465. 2-amino-4-ketopentanoate thiolase (R00399)
   Acetyl-CoA + D-Alanine <-> CoA + 2-Amino-4-oxopentanoate  (cytosol)

466. ijo1366_ECOLI_301_KAS15
   Acetyl-CoA + H+ + Malonyl-acyl-carrierprotein- -> CoA + CO2 + actACP  (cytosol)

467. ijo1366_ECOLI_338_3OAR40
   NADPH + H+ + actACP <-> NADP + 3haACP  (cytosol)

468. ijo1366_ECOLI_185_3HAD40
   3haACP -> H2O + but2eACP  (cytosol)

469. ijo1366_ECOLI_584_EAR40y
   NADPH + H+ + but2eACP -> NADP + Butyryl-ACP  (cytosol)

470. ijo1366_ECOLI_436_ASPK
   ATP + L-Aspartate <-> ADP + 4-Phospho-L-aspartate  (cytosol)

471. ijo1366_ECOLI_444_ASAD
   NADP + Phosphate + aspsa <-> NADPH + H+ + 4-Phospho-L-aspartate  (cytosol)

472. (S,S)-tartrate hydro-lyase (R00340)
   tartr-D <-> H2O + Oxaloacetate  (cytosol)

473. L-phenylalanine,tetrahydrobiopterin:oxygen (R07211)
   O2 + L-Phenylalanine + Tetrahydrobiopterin <-> L-Tyrosine + 4a-Hydroxytetrahydrobiopterin  (cytosol)

474. ECOLI_462_THZPSN
   ATP + L-Tyrosine + L-Cysteine + dxyl5p -> 4hba + H2O + CO2 + PPi + AMP + L-Alanine + H+ + 4mpetz  (cytosol)

475. ijo1366_ECOLI_385_ALAR
   L-Alanine <-> D-Alanine  (cytosol)

476. ijo1366_ECOLI_5_ALAALAr
   ATP + 2 D-Alanine <-> ADP + Phosphate + H+ + alaala  (cytosol)

477. ijo1366_ECOLI_386_UGMDDS
   ATP + alaala + ugmd -> ADP + Phosphate + H+ + UDP-N-acetylmuramoyl-L-Ala-D-gamma-Glu-6-carboxy-L-Lys-(D-Ala)2  (cytosol)

478. ijo1366_ECOLI_1161_PAPPT3
   Undecaprenylphosphate + UDP-N-acetylmuramoyl-L-Ala-D-gamma-Glu-6-carboxy-L-Lys-(D-Ala)2 -> ump + uagmda  (cytosol)

479. ijo1366_ECOLI_382_UAMAS
   ATP + L-Alanine + uamr -> ADP + Phosphate + H+ + uama  (cytosol)

480. ijo1366_ECOLI_500_UAMAGS
   ATP + glu-D + uama -> ADP + Phosphate + H+ + uamag  (cytosol)

481. ijo1366_ECOLI_79_UAAGDS
   ATP + 26dap-M + uamag -> ADP + Phosphate + H+ + ugmd  (cytosol)

482. ECOLI_220_VPAMT
   L-Alanine + 3mob -> Pyruvate + L-Valine  (cytosol)

483. L-tyrosine,NADPH:oxygen oxidoreductase (N-hydroxylating,decarboxylating) (R08656)
   2 NADPH + 2 O2 + 2 H+ + L-Tyrosine -> 3 H2O + 2 NADP + CO2 + (Z)-4-Hydroxyphenylacetaldehyde-oxime  (cytosol)

484. 4a-hydroxytetrahydrobiopterin hydro-lyase (R04734)
   4a-Hydroxytetrahydrobiopterin <-> H2O + Dihydrobiopterin  (cytosol)

485. ijo1366_ECOLI_617_CHRPL
   chor -> Pyruvate + 4hbz  (cytosol)

486. ijo1366_ECOLI_255_HBZOPT
   4hbz + octdp -> PPi + 3ophb  (cytosol)

487. ijo1366_ECOLI_239_OPHBDC
   H+ + 3ophb -> CO2 + 2-Octaprenylphenol  (cytosol)